SRR22360830_bin.16 (ParkinsonLab/Chicken_microbiome): L-glutamate degradation II
Organism: an organism or community that the file does not name
7 reactions and 1 gene.

- 2-Oxoglutarate + L-Aspartate ⇌ L-Glutamate + Oxaloacetate in the cytosol. L-Aspartate:2-oxoglutarate aminotransferase (EC 2.6.1.1), encoded by k141_25292_2_925.
- 2-Oxoglutarate + L-Phenylalanine ⇌ L-Glutamate + Phenylpyruvate in the cytosol. L-Phenylalanine:2-oxoglutarate aminotransferase (EC 2.6.1.1, 2.6.1.57, 2.6.1.27), encoded by k141_25292_2_925.
- 2-Oxoglutarate + L-Tyrosine ⇌ L-Glutamate + p-hydroxyphenylpyruvate in the cytosol. L-Tyrosine:2-oxoglutarate aminotransferase (EC 2.6.1.1), encoded by k141_25292_2_925.
- 2-Oxoglutarate + L-Cysteine ⇌ L-Glutamate + Mercaptopyruvate in the cytosol. L-Cysteine:2-oxoglutarate aminotransferase (EC 2.6.1.1), encoded by k141_25292_2_925.
- 2-Oxoglutarate + L-Cysteate ⇌ L-Glutamate + 3-Sulfopyruvate in the cytosol. L-Cysteate:2-oxoglutarate aminotransferase (EC 2.6.1.1), encoded by k141_25292_2_925.
- 2-Oxoglutarate + 3-Sulfinoalanine ⇌ L-Glutamate + 3-Sulfinopyruvate in the cytosol. 3-Sulfino-L-alanine:2-oxoglutarate aminotransferase (EC 2.6.1.1), encoded by k141_25292_2_925.
- 2-Oxoglutarate + (2S,4R)-2-amino-4-hydroxypentanedioate ⇌ L-Glutamate + (2R)-2-hydroxy-4-oxopentanedioate in the cytosol. L-erythro-4-Hydroxyglutamate:2-oxoglutarate aminotransferase (EC 2.6.1.1), encoded by k141_25292_2_925.